Pathway: RNA polymerase - Listeria monocytogenes serotype 7 SLCC2482
KEGG pathway lmz03020
Organism: Listeria monocytogenes serotype 7 SLCC2482 (Prokaryotes > Bacteria > Bacilli > Listeria)
Projected from a reference pathway through KEGG orthologs, so not all of it need apply to this organism.
Class: Genetic Information Processing > Transcription

[Genes]
rpoB (LMOSLCC2482_0261): DNA-directed RNA polymerase, beta subunit [K03043; EC 2.7.7.6]
rpoC (LMOSLCC2482_0262): DNA-directed RNA polymerase, beta' subunit [K03046; EC 2.7.7.6]
rpoA (LMOSLCC2482_2618): DNA-directed RNA polymerase, alpha subunit [K03040; EC 2.7.7.6]
rpoZ (LMOSLCC2482_1888): DNA-directed RNA polymerase, omega subunit [K03060; EC 2.7.7.6]
rpoE (LMOSLCC2482_2565): DNA-directed RNA polymerase, delta subunit [K03048]
